RA1 (SystemsBioinformatics/pub-data): Glucosinolate biosynthesis
Organism: Pseudomonas putida KT2440
7 reactions and 2 genes.

reaction | equation | compartment | EC | gene rule | PMID
R08618: L-methionine:2-oxo-acid aminotransferase | L-Methionine + 2-Oxo acid <-> L-Amino acid + 4-Methylthio-2-oxobutanoic acid | system | 2.6.1.88 | PP_0858 | -
R08620: 2-(2'-methylthio)ethylmalate hydroxymutase | 2-(2'-Methylthio)ethylmalic acid <-> 3-(2'-Methylthio)ethylmalic acid | system | 4.2.1.170 | PP_1985 | -
R08624: 2-(3'-methylthio)propylmalate hydroxymutase | 2-(3'-Methylthio)propylmalic acid -> 3-(3'-Methylthio)propylmalic acid | system | 4.2.1.170 | PP_1985 | -
R08628: 2-(3'-methylthio)butylmalate hydroxymutase | 2-(4'-Methylthio)butylmalic acid -> 3-(4'-Methylthio)butylmalic acid | system | 4.2.1.170 | PP_1985 | -
R08634: 2-(3'-methylthio)pentylmalate hydroxymutase | 2-(5'-Methylthio)pentylmalic acid -> 3-(5'-Methylthio)pentylmalic acid | system | 4.2.1.170 | PP_1985 | -
R08641: 2-(3'-methylthio)hexylmalate hydroxymutase | 2-(6'-Methylthio)hexylmalic acid -> 3-(6'-Methylthio)hexylmalic acid | system | 4.2.1.170 | PP_1985 | -
R08645: 2-(3'-methylthio)heptylmalate hydroxymutase | 2-(7'-Methylthio)heptylmalic acid -> 3-(7'-Methylthio)heptylmalic acid | system | 4.2.1.170 | PP_1985 | -